# Biosynthesis of secondary metabolites - Arcobacter suis (part 2 of 2)
KEGG pathway asui01110
Organism: Arcobacter suis (Prokaryotes > Bacteria > Campylobacterota > Arcobacter)
Genes are placed on KEGG's reference pathway by orthology. The organism may not use every step.

Further reactions
trans,trans-Farnesyl diphosphate <=> di-trans,poly-cis-Undecaprenyl diphosphate. trans,trans-Farnesyl diphosphate + 8 Isopentenyl diphosphate <=> di-trans,poly-cis-Undecaprenyl diphosphate + 8 Diphosphate (R06447, EC 2.5.1.31). Catalysed by undecaprenyl diphosphate synthase: ispU (ASUIS_2444).
trans,trans-Farnesyl diphosphate <=> all-trans-Octaprenyl diphosphate. trans,trans-Farnesyl diphosphate + 5 Isopentenyl diphosphate <=> all-trans-Octaprenyl diphosphate + 5 Diphosphate (R09248, EC 2.5.1.90). Catalysed by octaprenyl-diphosphate synthase: ispB (ASUIS_0464).
Acyl-carrier protein + Malonyl-CoA <=> Malonyl-[acyl-carrier protein]. Malonyl-CoA + Acyl-carrier protein <=> CoA + Malonyl-[acyl-carrier protein] (R01626, EC 2.3.1.39). Catalysed by [acyl-carrier-protein] S-malonyltransferase: fabD (ASUIS_1820).
Acetyl-CoA <=> Malonyl-CoA. ATP + Acetyl-CoA + HCO3- <=> ADP + Orthophosphate + Malonyl-CoA (R00742, EC 6.4.1.2). Catalysed by acetyl-CoA carboxylase, biotin carboxylase subunit: accC (ASUIS_0087); acetyl-CoA carboxylase carboxyl transferase subunit alpha: accA (ASUIS_2312); acetyl-CoA carboxylase carboxyl transferase subunit beta: accD (ASUIS_0568); acetyl-CoA carboxylase biotin carboxyl carrier protein: accB (ASUIS_0086).
Acetate <=> Acetyl-CoA. ATP + Acetate + CoA <=> AMP + Diphosphate + Acetyl-CoA (R00235, EC 6.2.1.1). Catalysed by acetyl-CoA synthetase: ASUIS_2142.
Propanoyl-CoA + Acetyl-CoA <=> 2-Methylacetoacetyl-CoA. Propanoyl-CoA + Acetyl-CoA <=> CoA + 2-Methylacetoacetyl-CoA (R00927, EC 2.3.1.16). Catalysed by acetyl-CoA acyltransferase: fadI.
Acetaldehyde <=> Acetate. Acetaldehyde + NADP+ + H2O <=> Acetate + NADPH + H+ (R00711, EC 1.2.1.-). Catalysed by aldehyde dehydrogenase: aldB (ASUIS_0454).
Malonyl-CoA <=> Dodecanoyl-[acyl-carrier protein]. Malonyl-CoA + Acetyl-CoA <=> Dodecanoyl-[acyl-carrier protein] (R11671). Catalysed by 3-oxoacyl-[acyl-carrier protein] reductase: ASUIS_1964, fabG (ASUIS_2309), ASUIS_2456; enoyl-[acyl-carrier protein] reductase I: fabI (ASUIS_2378); [acyl-carrier-protein] S-malonyltransferase: fabD.
L-Aspartate <=> Oxaloacetate. L-Aspartate + 2-Oxoglutarate <=> Oxaloacetate + L-Glutamate (R00355, EC 2.6.1.1). Catalysed by aspartate aminotransferase: aspB.
Oxaloacetate <=> Phosphoenolpyruvate. ATP + Oxaloacetate <=> ADP + Phosphoenolpyruvate + CO2 (R00341, EC 4.1.1.49). Catalysed by phosphoenolpyruvate carboxykinase (ATP): pckA (ASUIS_1327).
Pyruvate <=> Phosphoenolpyruvate. ATP + Pyruvate <=> ADP + Phosphoenolpyruvate (R00200, EC 2.7.1.40). Catalysed by pyruvate kinase: pykF (ASUIS_0331).
Pyruvate <=> Acetyl-CoA. Pyruvate + CoA + NAD+ <=> Acetyl-CoA + CO2 + NADH + H+ (R00209, EC 1.2.1.104). Catalysed by pyruvate dehydrogenase E1 component: aceE (ASUIS_1612); dihydrolipoyl dehydrogenase: lpdA; pyruvate dehydrogenase E2 component (dihydrolipoyllysine-residue acetyltransferase): aceF (ASUIS_1611).
Pyruvate <=> Acetyl-CoA. 2 Reduced ferredoxin + Acetyl-CoA + CO2 + 2 H+ <=> 2 Oxidized ferredoxin + Pyruvate + CoA (R01196, EC 1.2.7.1, 1.2.7.11). Catalysed by pyruvate ferredoxin oxidoreductase alpha subunit: porA (ASUIS_0180); pyruvate ferredoxin oxidoreductase beta subunit: porB (ASUIS_0179); pyruvate ferredoxin oxidoreductase delta subunit: porD (ASUIS_0181); pyruvate ferredoxin oxidoreductase gamma subunit: porG (ASUIS_0182); 2-oxoglutarate/2-oxoacid ferredoxin oxidoreductase subunit alpha: oorA (ASUIS_1713); 2-oxoglutarate/2-oxoacid ferredoxin oxidoreductase subunit beta: oorB (ASUIS_1714).
4-Coumarate <=> 4-Hydroxystyrene. 4-Coumarate <=> 4-Hydroxystyrene + CO2 (R02952, EC 4.1.1.102). Catalysed by flavin prenyltransferase: ubiX.
(S)-4-Hydroxymandelate <=> 4-Hydroxyphenylglyoxylate. (S)-4-Hydroxymandelate + Oxygen <=> 4-Hydroxyphenylglyoxylate + Hydrogen peroxide (R06633, EC 1.1.3.46). Catalysed by 4-hydroxymandelate oxidase: ASUIS_0518.
L-Tyrosine <=> 3-(4-Hydroxyphenyl)pyruvate. L-Tyrosine + 2-Oxoglutarate <=> 3-(4-Hydroxyphenyl)pyruvate + L-Glutamate (R00734, EC 2.6.1.1, 2.6.1.9). Catalysed by aspartate aminotransferase: aspB; histidinol-phosphate aminotransferase: ASUIS_1920, hisC.
Dimethylallyl diphosphate <=> tRNA containing 6-isopentenyladenosine. Dimethylallyl diphosphate + tRNA adenine <=> Diphosphate + tRNA containing 6-isopentenyladenosine (R01122, EC 2.5.1.75). Catalysed by tRNA dimethylallyltransferase: miaA (ASUIS_0125).
Dimethylallyl diphosphate <=> 1-Hydroxy-2-methyl-2-butenyl 4-diphosphate. Dimethylallyl diphosphate + 2 Oxidized ferredoxin + H2O <=> 1-Hydroxy-2-methyl-2-butenyl 4-diphosphate + 2 Reduced ferredoxin + 2 H+ (R08210, EC 1.17.7.4). Catalysed by 4-hydroxy-3-methylbut-2-en-1-yl diphosphate reductase: ispH.
Chorismate <=> 3-[(1-Carboxyvinyl)oxy]benzoate. Chorismate <=> 3-[(1-Carboxyvinyl)oxy]benzoate + H2O (R10666, EC 4.2.1.151). Catalysed by chorismate dehydratase: mqnA2 (ASUIS_2252).
3-[(1-Carboxyvinyl)oxy]benzoate <=> 6-Amino-6-deoxyfutalosine. S-Adenosyl-L-methionine + 3-[(1-Carboxyvinyl)oxy]benzoate + H2O <=> 6-Amino-6-deoxyfutalosine + L-Methionine + HCO3- (R10667, EC 2.5.1.120). Catalysed by aminodeoxyfutalosine synthase: ASUIS_0323.
6-Amino-6-deoxyfutalosine <=> Dehypoxanthine futalosine. 6-Amino-6-deoxyfutalosine + H2O <=> Dehypoxanthine futalosine + Adenine (R10668, EC 3.2.2.30). Catalysed by adenosylhomocysteine/aminodeoxyfutalosine nucleosidase: pfs (ASUIS_1819).
Dehypoxanthine futalosine <=> Cyclic dehypoxanthine futalosine. Dehypoxanthine futalosine + S-Adenosyl-L-methionine <=> Cyclic dehypoxanthine futalosine + 5'-Deoxyadenosine + L-Methionine (R08588, EC 1.21.98.1). Catalysed by cyclic dehypoxanthinyl futalosine synthase: mqnC (ASUIS_1312).
Cyclic dehypoxanthine futalosine <=> 1,4-Dihydroxy-6-naphthoate. Cyclic dehypoxanthine futalosine <=> 1,4-Dihydroxy-6-naphthoate + Glycerone (R08589, EC 4.1.99.29). Catalysed by 5,8-dihydroxy-2-naphthoate synthase: mqnD (ASUIS_2481).
6-Amino-6-deoxyfutalosine <=> Futalosine. 6-Amino-6-deoxyfutalosine + H2O <=> Futalosine + Ammonia (R10695, EC 3.5.4.40). Catalysed by aminodeoxyfutalosine deaminase: ASUIS_0604.
Isochorismate <=> Salicylate. Isochorismate <=> Salicylate + Pyruvate (R06602, EC 4.2.99.21). Catalysed by isochorismate pyruvate lyase: ASUIS_1516.
2-Oxoglutarate <=> Succinyl-CoA. 2 Reduced ferredoxin + Succinyl-CoA + CO2 + 2 H+ <=> 2 Oxidized ferredoxin + 2-Oxoglutarate + CoA (R01197, EC 1.2.7.11, 1.2.7.3). Catalysed by 2-oxoglutarate/2-oxoacid ferredoxin oxidoreductase subunit alpha: oorA; 2-oxoglutarate/2-oxoacid ferredoxin oxidoreductase subunit beta: oorB; 2-oxoglutarate ferredoxin oxidoreductase subunit delta: oorD (ASUIS_1712); 2-oxoglutarate ferredoxin oxidoreductase subunit gamma: oorC (ASUIS_1715).
2-Oxoglutarate <=> Succinyl-CoA. 2-Oxoglutarate + CoA + NAD+ <=> Succinyl-CoA + CO2 + NADH + H+ (R08549, EC 1.2.1.105). Catalysed by dihydrolipoyl dehydrogenase: lpdA.
L-Glutamate <=> 2-Oxoglutarate. 2 L-Glutamate + NADP+ <=> L-Glutamine + 2-Oxoglutarate + NADPH + H+ (R00114, EC 1.4.1.13). Catalysed by glutamate synthase (NADPH) large chain: gltB (ASUIS_2089); glutamate synthase (NADPH) small chain: ASUIS_0070, gltD (ASUIS_2088).
L-Glutamate <=> L-Glutamyl 5-phosphate. ATP + L-Glutamate <=> ADP + L-Glutamyl 5-phosphate (R00239, EC 2.7.2.11). Catalysed by glutamate 5-kinase: proB (ASUIS_1840).
L-Glutamate <=> N-Acetyl-L-glutamate. Acetyl-CoA + L-Glutamate <=> CoA + N-Acetyl-L-glutamate (R00259, EC 2.3.1.1). Catalysed by amino-acid N-acetyltransferase: ASUIS_1569; glutamate N-acetyltransferase / amino-acid N-acetyltransferase: argJ (ASUIS_2058).
N-Acetyl-L-glutamate <=> N-Acetyl-L-glutamate 5-phosphate. ATP + N-Acetyl-L-glutamate <=> ADP + N-Acetyl-L-glutamate 5-phosphate (R02649, EC 2.7.2.8). Catalysed by acetylglutamate kinase: argB (ASUIS_2297).
Uroporphyrinogen I <=> Coproporphyrinogen I. Uroporphyrinogen I <=> Coproporphyrinogen I + 4 CO2 (R04972, EC 4.1.1.37). Catalysed by uroporphyrinogen decarboxylase: hemE.
Heme <=> Biliverdin-IX-delta. Heme + 3 Reduced acceptor + 3 Oxygen <=> Biliverdin-IX-delta + CO + Fe2+ + 3 Acceptor + 3 H2O (R11816, EC 1.14.99.58). Catalysed by heme oxygenase (biliverdin-IX-beta and delta-forming): ASUIS_1607.
3-Phospho-D-glycerate <=> 3-Phospho-D-glyceroyl phosphate. ATP + 3-Phospho-D-glycerate <=> ADP + 3-Phospho-D-glyceroyl phosphate (R01512, EC 2.7.2.3). Catalysed by phosphoglycerate kinase: pgk (ASUIS_2380).
3-Phospho-D-glycerate <=> 3-Phosphonooxypyruvate. 3-Phospho-D-glycerate + NAD+ <=> 3-Phosphonooxypyruvate + NADH + H+ (R01513, EC 1.1.1.95). Catalysed by D-3-phosphoglycerate dehydrogenase / 2-oxoglutarate reductase: serA (ASUIS_2319).
L-Serine <=> Pyruvate. L-Serine <=> Pyruvate + Ammonia (R00220, EC 4.3.1.19). Catalysed by threonine dehydratase: ilvA (ASUIS_2293).
L-Serine <=> O-Phospho-L-serine. O-Phospho-L-serine + H2O <=> L-Serine + Orthophosphate (R00582, EC 3.1.3.3). Catalysed by phosphoserine phosphatase: serB (ASUIS_0297).
L-Cystathionine <=> L-Homocysteine. L-Cystathionine + H2O <=> L-Homocysteine + Ammonia + Pyruvate (R01286, EC 4.4.1.13). Catalysed by cysteine-S-conjugate beta-lyase: metC (ASUIS_1939); cysteine-S-conjugate beta-lyase: ASUIS_0404.
L-Homocysteine <=> L-Methionine. 5-Methyltetrahydrofolate + L-Homocysteine <=> Tetrahydrofolate + L-Methionine (R00946, EC 2.1.1.13). Catalysed by 5-methyltetrahydrofolate--homocysteine methyltransferase: metH (ASUIS_0159).
2-(2'-Methylthio)ethylmalic acid <=> 3-(2'-Methylthio)ethylmalic acid (R08620, EC 4.2.1.170). Catalysed by 3-isopropylmalate/(R)-2-methylmalate dehydratase large subunit: leuC.
2-Oxo-5-methylthiopentanoic acid <=> Homomethionine. 2-Oxo-5-methylthiopentanoic acid + L-Amino acid <=> Homomethionine + 2-Oxo acid (R08622, EC 2.6.1.-). Catalysed by branched-chain amino acid aminotransferase: ilvE.
L-Homocysteine <=> L-Methionine. 5-Methyltetrahydropteroyltri-L-glutamate + L-Homocysteine <=> Tetrahydropteroyltri-L-glutamate + L-Methionine (R04405, EC 2.1.1.14). Catalysed by 5-methyltetrahydropteroyltriglutamate--homocysteine methyltransferase: metE (ASUIS_2292).
2-Phospho-D-glycerate <=> Phosphoenolpyruvate. 2-Phospho-D-glycerate <=> Phosphoenolpyruvate + H2O (R00658, EC 4.2.1.11). Catalysed by enolase 1/2/3: eno (ASUIS_2474).
2-Phospho-D-glycerate <=> 3-Phospho-D-glycerate (R01518, EC 5.4.2.12). Catalysed by 2,3-bisphosphoglycerate-independent phosphoglycerate mutase: pgm (ASUIS_2245).
Ammonia <=> L-Glutamine. L-Glutamine + H2O <=> L-Glutamate + Ammonia (R00256, EC 3.5.1.2, 6.3.5.5). Catalysed by glutaminase: glsA (ASUIS_2630); carbamoyl-phosphate synthase large subunit: carB; carbamoyl-phosphate synthase small subunit: carA; phosphoribosylformylglycinamidine synthase subunit PurQ / glutaminase: purQ (ASUIS_2389).
L-Proline <=> (S)-1-Pyrroline-5-carboxylate. L-Proline + NAD+ <=> (S)-1-Pyrroline-5-carboxylate + NADH + H+ (R01248, EC 1.5.1.2). Catalysed by pyrroline-5-carboxylate reductase: proC (ASUIS_0689).
L-Proline <=> (S)-1-Pyrroline-5-carboxylate. L-Proline + NADP+ <=> (S)-1-Pyrroline-5-carboxylate + NADPH + H+ (R01251, EC 1.5.1.2). Catalysed by pyrroline-5-carboxylate reductase: proC.
CDP-diacylglycerol <=> Phosphatidylserine. CDP-diacylglycerol + L-Serine <=> CMP + Phosphatidylserine (R01800, EC 2.7.8.8). Catalysed by CDP-diacylglycerol---serine O-phosphatidyltransferase: pssA (ASUIS_1408).
Phosphatidylserine <=> Phosphatidylethanolamine. Phosphatidylserine <=> Phosphatidylethanolamine + CO2 (R02055, EC 4.1.1.65). Catalysed by phosphatidylserine decarboxylase: psd (ASUIS_2433).
Phosphatidate <=> CDP-diacylglycerol. CTP + Phosphatidate <=> Diphosphate + CDP-diacylglycerol (R01799, EC 2.7.7.41). Catalysed by phosphatidate cytidylyltransferase: cdsA (ASUIS_0215).
Phosphatidate <=> 1-Acyl-sn-glycerol 3-phosphate. Phosphatidate + CoA <=> 1-Acyl-sn-glycerol 3-phosphate + Acyl-CoA (R02241, EC 2.3.1.51). Catalysed by 1-acyl-sn-glycerol-3-phosphate acyltransferase: ASUIS_1638, plsC (ASUIS_2387).
1,2-Diacyl-sn-glycerol <=> Phosphatidate. ATP + 1,2-Diacyl-sn-glycerol <=> ADP + Phosphatidate (R02240, EC 2.7.1.107). Catalysed by diacylglycerol kinase (ATP): dgkA2 (ASUIS_2618).
Phosphatidylcholine <=> (9Z,12Z,15Z)-Octadecatrienoic acid. Phosphatidylcholine + H2O <=> 1-Acyl-sn-glycero-3-phosphocholine + (9Z,12Z,15Z)-Octadecatrienoic acid (R07859, EC 3.1.1.4). Catalysed by phospholipase A1/A2: pldA (ASUIS_1720).
Phosphatidylcholine <=> (9Z,12Z,15Z)-Octadecatrienoic acid. Phosphatidylcholine + H2O <=> 2-Acyl-sn-glycero-3-phosphocholine + (9Z,12Z,15Z)-Octadecatrienoic acid (R07860, EC 3.1.1.32). Catalysed by phospholipase A1/A2: pldA.
ADP <=> ATP. ATP + NDP <=> ADP + Nucleoside triphosphate (R00331, EC 2.7.4.6). Catalysed by nucleoside-diphosphate kinase: ndk (ASUIS_0346).
L-Glutamate 5-semialdehyde <=> L-Glutamyl 5-phosphate. L-Glutamate 5-semialdehyde + Orthophosphate + NADP+ <=> L-Glutamyl 5-phosphate + NADPH + H+ (R03313, EC 1.2.1.41). Catalysed by glutamate-5-semialdehyde dehydrogenase: proA (ASUIS_2018).
N-Acetyl-L-glutamate 5-semialdehyde <=> N-Acetyl-L-glutamate 5-phosphate. N-Acetyl-L-glutamate 5-semialdehyde + Orthophosphate + NADP+ <=> N-Acetyl-L-glutamate 5-phosphate + NADPH + H+ (R03443, EC 1.2.1.38). Catalysed by N-acetyl-gamma-glutamyl-phosphate reductase: argC (ASUIS_0724), argCII (ASUIS_1597).
S-Adenosylmethioninamine + Putrescine <=> Spermidine. S-Adenosylmethioninamine + Putrescine <=> 5'-Methylthioadenosine + Spermidine (R01920, EC 2.5.1.16). Catalysed by spermidine synthase: speE (ASUIS_0134).
sn-Glycerol 3-phosphate <=> Glycerone phosphate. sn-Glycerol 3-phosphate + NAD+ <=> Glycerone phosphate + NADH + H+ (R00842, EC 1.1.1.94). Catalysed by glycerol-3-phosphate dehydrogenase (NAD(P)+): gpsA (ASUIS_0074).
sn-Glycerol 3-phosphate <=> Glycerone phosphate. sn-Glycerol 3-phosphate + NADP+ <=> Glycerone phosphate + NADPH + H+ (R00844, EC 1.1.1.94). Catalysed by glycerol-3-phosphate dehydrogenase (NAD(P)+): gpsA.
sn-Glycerol 3-phosphate <=> Glycerone phosphate. sn-Glycerol 3-phosphate + FAD <=> Glycerone phosphate + FADH2 (R00848, EC 1.1.5.3). Catalysed by glycerol-3-phosphate dehydrogenase: ASUIS_0730.
sn-Glycerol 3-phosphate <=> 1-Acyl-sn-glycerol 3-phosphate. Acyl phosphate + sn-Glycerol 3-phosphate <=> 1-Acyl-sn-glycerol 3-phosphate + Orthophosphate (R12241, EC 2.3.1.275). Catalysed by acyl phosphate:glycerol-3-phosphate acyltransferase: plsY (ASUIS_2333).
D-Ribulose 5-phosphate <=> D-Xylulose 5-phosphate (R01529, EC 5.1.3.1). Catalysed by ribulose-phosphate 3-epimerase: rpe (ASUIS_1719).
2-Polyprenyl-6-methoxy-1,4-benzoquinone <=> 2-Polyprenyl-3-methyl-6-methoxy-1,4-benzoquinone. 2-Polyprenyl-6-methoxy-1,4-benzoquinone + S-Adenosyl-L-methionine <=> 2-Polyprenyl-3-methyl-6-methoxy-1,4-benzoquinone + S-Adenosyl-L-homocysteine (R08774). Catalysed by demethylmenaquinone methyltransferase / 2-methoxy-6-polyprenyl-1,4-benzoquinol methylase: ubiE.
D-Fructose 1,6-bisphosphate <=> Glycerone phosphate + D-Glyceraldehyde 3-phosphate (R01068, EC 4.1.2.13). Catalysed by fructose-bisphosphate aldolase, class II: fbaA (ASUIS_0450).
D-Glyceraldehyde 3-phosphate <=> Glycerone phosphate (R01015, EC 5.3.1.1). Catalysed by triosephosphate isomerase (TIM): tpiA (ASUIS_2379).
D-Glyceraldehyde 3-phosphate <=> 3-Phospho-D-glyceroyl phosphate. D-Glyceraldehyde 3-phosphate + Orthophosphate + NAD+ <=> 3-Phospho-D-glyceroyl phosphate + NADH + H+ (R01061, EC 1.2.1.12). Catalysed by glyceraldehyde 3-phosphate dehydrogenase (phosphorylating): ASUIS_0136, gapA (ASUIS_2381).
D-Glyceraldehyde 3-phosphate + D-Fructose 6-phosphate <=> D-Erythrose 4-phosphate + D-Xylulose 5-phosphate. D-Fructose 6-phosphate + D-Glyceraldehyde 3-phosphate <=> D-Erythrose 4-phosphate + D-Xylulose 5-phosphate (R01067, EC 2.2.1.1). Catalysed by transketolase: tkt (ASUIS_0245).
D-Glyceraldehyde 3-phosphate + Sedoheptulose 7-phosphate <=> D-Xylulose 5-phosphate + D-Ribose 5-phosphate. Sedoheptulose 7-phosphate + D-Glyceraldehyde 3-phosphate <=> D-Ribose 5-phosphate + D-Xylulose 5-phosphate (R01641, EC 2.2.1.1). Catalysed by transketolase: tkt.
D-Ribose 5-phosphate <=> 5-Phospho-alpha-D-ribose 1-diphosphate. ATP + D-Ribose 5-phosphate <=> AMP + 5-Phospho-alpha-D-ribose 1-diphosphate (R01049, EC 2.7.6.1). Catalysed by ribose-phosphate pyrophosphokinase: prs (ASUIS_0597).
D-Ribose 5-phosphate <=> D-Ribulose 5-phosphate (R01056, EC 5.3.1.6). Catalysed by ribose 5-phosphate isomerase B: rpiB (ASUIS_0733).
D-Glyceraldehyde 3-phosphate + Sedoheptulose 7-phosphate <=> D-Erythrose 4-phosphate + D-Fructose 6-phosphate. Sedoheptulose 7-phosphate + D-Glyceraldehyde 3-phosphate <=> D-Erythrose 4-phosphate + D-Fructose 6-phosphate (R08575, EC 2.2.1.2). Catalysed by transaldolase: tal (ASUIS_0298).
D-Fructose 6-phosphate <=> D-Fructose 1,6-bisphosphate. D-Fructose 1,6-bisphosphate + H2O <=> D-Fructose 6-phosphate + Orthophosphate (R00762, EC 3.1.3.11). Catalysed by fructose-1,6-bisphosphatase I: fbp (ASUIS_1319).
L-2-Aminoadipate <=> 2-Oxoadipate. L-2-Aminoadipate + 2-Oxoglutarate <=> 2-Oxoadipate + L-Glutamate (R01939, EC 2.6.1.39). Catalysed by 2-aminoadipate transaminase: ASUIS_2285.
2-Oxoadipate <=> Glutaryl-CoA. 2-Oxoadipate + CoA + NAD+ <=> Glutaryl-CoA + CO2 + NADH + H+ (R01933, EC 1.2.1.-). Catalysed by dihydrolipoyl dehydrogenase: lpdA.
Indole <=> L-Tryptophan. L-Serine + Indole <=> L-Tryptophan + H2O (R00674, EC 4.2.1.20). Catalysed by tryptophan synthase alpha chain: trpA; tryptophan synthase beta chain: trpB1, trpB2.
L-Arginine <=> Agmatine. L-Arginine <=> Agmatine + CO2 (R00566, EC 4.1.1.19). Catalysed by arginine decarboxylase: speA (ASUIS_1587).
Agmatine <=> Putrescine. Agmatine + H2O <=> Putrescine + Urea (R01157, EC 3.5.3.11). Catalysed by agmatinase: speB (ASUIS_1804).
Agmatine <=> N1-[(S)-3-amino-3-carboxypropyl]agmatine. N1-[(S)-3-amino-3-carboxypropyl]agmatine + NADP+ + H2O <=> Agmatine + L-Aspartate 4-semialdehyde + NADPH + H+ (R13291, EC 1.5.1.55). Catalysed by carboxyaminopropylagmatine dehydrogenase: ASUIS_1902.
N1-[(S)-3-amino-3-carboxypropyl]agmatine <=> N1-(3-Aminopropyl)agmatine. N1-[(S)-3-amino-3-carboxypropyl]agmatine <=> N1-(3-Aminopropyl)agmatine + CO2 (R13284, EC 4.1.1.127). Catalysed by carboxyaminopropylagmatine decarboxylase: nspC (ASUIS_1900).
Prephenate <=> 3-(4-Hydroxyphenyl)pyruvate. Prephenate + NAD+ <=> 3-(4-Hydroxyphenyl)pyruvate + CO2 + NADH + H+ (R01728, EC 1.3.1.12). Catalysed by prephenate dehydrogenase: tyrA (ASUIS_1310).
Isocitrate <=> Oxalosuccinate. Isocitrate + NADP+ <=> Oxalosuccinate + NADPH + H+ (R01899, EC 1.1.1.42). Catalysed by isocitrate dehydrogenase: icd (ASUIS_1234).
Oxalosuccinate <=> 2-Oxoglutarate. Oxalosuccinate <=> 2-Oxoglutarate + CO2 (R00268, EC 1.1.1.42). Catalysed by isocitrate dehydrogenase: icd.
(S)-Malate <=> Oxaloacetate. (S)-Malate + Quinone <=> Oxaloacetate + Hydroquinone (R00361, EC 1.1.5.4). Catalysed by malate dehydrogenase (quinone): mqo (ASUIS_0630).
(S)-Malate <=> Fumarate. (S)-Malate <=> Fumarate + H2O (R01082, EC 4.2.1.2). Catalysed by fumarate hydratase, class I: fumA (ASUIS_2145); fumarate hydratase, class II: fumC (ASUIS_0500).
D-Glucose 1-phosphate <=> alpha-D-Glucose 6-phosphate (R00959, EC 5.4.2.2). Catalysed by phosphoglucomutase: pgmA (ASUIS_0178); phosphomannomutase / phosphoglucomutase: ASUIS_2025.
alpha-D-Glucose 6-phosphate <=> beta-D-Glucose 6-phosphate (R02739, EC 5.3.1.9). Catalysed by glucose-6-phosphate isomerase: pgi (ASUIS_1736).
alpha-D-Glucose 6-phosphate <=> beta-D-Fructose 6-phosphate (R02740, EC 5.3.1.9). Catalysed by glucose-6-phosphate isomerase: pgi.
alpha-D-Glucose 6-phosphate <=> D-Fructose 6-phosphate (R13199, EC 5.3.1.9). Catalysed by glucose-6-phosphate isomerase: pgi.
D-Glucose 1-phosphate <=> D-Glucose 6-phosphate (R08639, EC 5.4.2.2). Catalysed by phosphoglucomutase: pgmA; phosphomannomutase / phosphoglucomutase: ASUIS_2025.
D-Glucose 6-phosphate <=> D-Fructose 6-phosphate (R00771, EC 5.3.1.9). Catalysed by glucose-6-phosphate isomerase: pgi.
1D-myo-Inositol 3-phosphate <=> myo-Inositol. 1D-myo-Inositol 3-phosphate + H2O <=> myo-Inositol + Orthophosphate (R01187, EC 3.1.3.25). Catalysed by myo-inositol-1(or 4)-monophosphatase: suhB (ASUIS_0563), ASUIS_2087.
L-Homoserine <=> O-Succinyl-L-homoserine. Succinyl-CoA + L-Homoserine <=> CoA + O-Succinyl-L-homoserine (R01777, EC 2.3.1.46). Catalysed by homoserine O-acetyltransferase/O-succinyltransferase: metX (ASUIS_1541).
O-Succinyl-L-homoserine <=> Succinate + L-Cystathionine. O-Succinyl-L-homoserine + L-Cysteine <=> L-Cystathionine + Succinate (R03260, EC 2.5.1.48). Catalysed by cystathionine gamma-synthase: ASUIS_1940.
Succinate <=> Fumarate. Quinone + Succinate <=> Hydroquinone + Fumarate (R02164, EC 1.3.5.1). Catalysed by succinate dehydrogenase flavoprotein subunit: frdA (ASUIS_0388); succinate dehydrogenase flavoprotein subunit: sdhA (ASUIS_0095); succinate dehydrogenase iron-sulfur subunit: frdB (ASUIS_0387); succinate dehydrogenase subunit C: frdC (ASUIS_0389).
L-Threonine <=> 2-Oxobutanoate. L-Threonine <=> 2-Oxobutanoate + Ammonia (R00996, EC 4.3.1.19). Catalysed by threonine dehydratase: ilvA.
Fe-coproporphyrin III <=> Coproporphyrin III. Fe-coproporphyrin III + 2 H+ <=> Coproporphyrin III + Fe2+ (R11329, EC 4.99.1.9). Catalysed by protoporphyrin/coproporphyrin ferrochelatase: hemH1, hemH2.
Aminofructose 6-phosphate <=> Iminoerythrose 4-phosphate. Aminofructose 6-phosphate + D-Ribose 5-phosphate <=> Iminoerythrose 4-phosphate + Sedoheptulose 7-phosphate (R06590, EC 2.2.1.1). Catalysed by transketolase: tkt.
AMP <=> ADP. ATP + AMP <=> 2 ADP (R00127, EC 2.7.4.3). Catalysed by adenylate kinase: adkII (ASUIS_0929), adk (ASUIS_0930).
IMP <=> 1-(5'-Phosphoribosyl)-5-formamido-4-imidazolecarboxamide. IMP + H2O <=> 1-(5'-Phosphoribosyl)-5-formamido-4-imidazolecarboxamide (R01127, EC 3.5.4.10). Catalysed by phosphoribosylaminoimidazolecarboxamide formyltransferase / IMP cyclohydrolase: purH (ASUIS_1880).
IMP <=> Xanthosine 5'-phosphate. IMP + NAD+ + H2O <=> Xanthosine 5'-phosphate + NADH + H+ (R01130, EC 1.1.1.205). Catalysed by IMP dehydrogenase: guaB (ASUIS_1162).
Xanthosine 5'-phosphate <=> Xanthine. Xanthosine 5'-phosphate + Diphosphate <=> Xanthine + 5-Phospho-alpha-D-ribose 1-diphosphate (R02142, EC 2.4.2.22). Catalysed by xanthine phosphoribosyltransferase: ASUIS_1729.
Xanthosine 5'-phosphate <=> Xanthosine. Xanthosine 5'-phosphate + H2O <=> Xanthosine + Orthophosphate (R02719, EC 3.1.3.5). Catalysed by 5'-nucleotidase: ASUIS_1852; 5'/3'-nucleotidase: umpG (ASUIS_2530).
Xanthosine <=> Xanthine. Xanthosine + Orthophosphate <=> Xanthine + alpha-D-Ribose 1-phosphate (R02297, EC 2.4.2.1). Catalysed by purine/pyrimidine-nucleoside phosphorylase: ASUIS_0781, ASUIS_1146.
L-Asparagine <=> L-Aspartate. L-Asparagine + H2O <=> L-Aspartate + Ammonia (R00485, EC 3.5.1.1). Catalysed by L-asparaginase: ASUIS_1814.
Sulfate <=> Adenylyl sulfate. ATP + Sulfate <=> Diphosphate + Adenylyl sulfate (R00529, EC 2.7.7.4). Catalysed by sulfate adenylyltransferase subunit 1: cysN (ASUIS_2602); sulfate adenylyltransferase subunit 2: cysD (ASUIS_2601).
L-Asparagine <=> L-Aspartate. ATP + L-Aspartate + L-Glutamine + H2O <=> AMP + Diphosphate + L-Asparagine + L-Glutamate (R00578, EC 6.3.5.4). Catalysed by asparagine synthase (glutamine-hydrolysing): asnBII1 (ASUIS_0091), asnBII2 (ASUIS_1996).
5-Phosphoribosylamine <=> 5-Phospho-alpha-D-ribose 1-diphosphate. 5-Phosphoribosylamine + Diphosphate + L-Glutamate <=> L-Glutamine + 5-Phospho-alpha-D-ribose 1-diphosphate + H2O (R01072, EC 2.4.2.14). Catalysed by amidophosphoribosyltransferase: purF (ASUIS_2352).
L-Leucine <=> 4-Methyl-2-oxopentanoate. L-Leucine + 2-Oxoglutarate <=> 4-Methyl-2-oxopentanoate + L-Glutamate (R01090, EC 2.6.1.42). Catalysed by branched-chain amino acid aminotransferase: ilvE.
Apo-[acyl-carrier protein] <=> Acyl-carrier protein. CoA + Apo-[acyl-carrier protein] <=> Adenosine 3',5'-bisphosphate + Acyl-carrier protein (R01625, EC 2.7.8.7). Catalysed by holo-[acyl-carrier protein] synthase: acpS (ASUIS_0293).
(S)-3-Hydroxybutanoyl-CoA <=> Acetoacetyl-CoA. (S)-3-Hydroxybutanoyl-CoA + NAD+ <=> Acetoacetyl-CoA + NADH + H+ (R01975, EC 1.1.1.35). Catalysed by 3-hydroxyacyl-CoA dehydrogenase / enoyl-CoA hydratase / 3-hydroxybutyryl-CoA epimerase: fadJ (ASUIS_1053).
N-Acetylornithine <=> N-Acetyl-L-glutamate 5-semialdehyde. N-Acetylornithine + 2-Oxoglutarate <=> N-Acetyl-L-glutamate 5-semialdehyde + L-Glutamate (R02283, EC 2.6.1.11). Catalysed by acetylornithine/N-succinyldiaminopimelate aminotransferase: argD (ASUIS_0333), argDII (ASUIS_1012).
(S)-3-Hydroxybutanoyl-CoA <=> Crotonoyl-CoA. (S)-3-Hydroxybutanoyl-CoA <=> Crotonoyl-CoA + H2O (R03026, EC 4.2.1.17). Catalysed by 3-hydroxyacyl-CoA dehydrogenase / enoyl-CoA hydratase / 3-hydroxybutyryl-CoA epimerase: fadJ.
5-Phosphoribosylamine <=> 5'-Phosphoribosylglycinamide. ATP + 5-Phosphoribosylamine + Glycine <=> ADP + Orthophosphate + 5'-Phosphoribosylglycinamide (R04144, EC 6.3.4.13). Catalysed by phosphoribosylamine---glycine ligase: purD (ASUIS_1287).
5'-Phosphoribosylglycinamide <=> 5'-Phosphoribosyl-N-formylglycinamide. 10-Formyltetrahydrofolate + 5'-Phosphoribosylglycinamide <=> Tetrahydrofolate + 5'-Phosphoribosyl-N-formylglycinamide (R04325, EC 2.1.2.2). Catalysed by phosphoribosylglycinamide formyltransferase 1: purN (ASUIS_2633).
5'-Phosphoribosyl-N-formylglycinamide <=> 2-(Formamido)-N1-(5'-phosphoribosyl)acetamidine. ATP + 5'-Phosphoribosyl-N-formylglycinamide + L-Glutamine + H2O <=> ADP + Orthophosphate + 2-(Formamido)-N1-(5'-phosphoribosyl)acetamidine + L-Glutamate (R04463, EC 6.3.5.3). Catalysed by phosphoribosylformylglycinamidine synthase subunit PurS: purS (ASUIS_2390); phosphoribosylformylglycinamidine synthase subunit PurQ / glutaminase: purQ; phosphoribosylformylglycinamidine synthase subunit PurL: purL (ASUIS_1881).
2-(Formamido)-N1-(5'-phosphoribosyl)acetamidine <=> Aminoimidazole ribotide. ATP + 2-(Formamido)-N1-(5'-phosphoribosyl)acetamidine <=> ADP + Orthophosphate + Aminoimidazole ribotide (R04208, EC 6.3.3.1). Catalysed by phosphoribosylformylglycinamidine cyclo-ligase: purM (ASUIS_0135).
5-Carboxyamino-1-(5-phospho-D-ribosyl)imidazole <=> 1-(5-Phospho-D-ribosyl)-5-amino-4-imidazolecarboxylate (R07405, EC 5.4.99.18). Catalysed by 5-(carboxyamino)imidazole ribonucleotide mutase: purE2 (ASUIS_2196).
1-(5-Phospho-D-ribosyl)-5-amino-4-imidazolecarboxylate <=> 1-(5'-Phosphoribosyl)-5-amino-4-(N-succinocarboxamide)-imidazole. ATP + 1-(5-Phospho-D-ribosyl)-5-amino-4-imidazolecarboxylate + L-Aspartate <=> ADP + Orthophosphate + 1-(5'-Phosphoribosyl)-5-amino-4-(N-succinocarboxamide)-imidazole (R04591, EC 6.3.2.6). Catalysed by phosphoribosylaminoimidazole-succinocarboxamide synthase: purC (ASUIS_2391).
1-(5'-Phosphoribosyl)-5-amino-4-(N-succinocarboxamide)-imidazole <=> 1-(5'-Phosphoribosyl)-5-amino-4-imidazolecarboxamide. 1-(5'-Phosphoribosyl)-5-amino-4-(N-succinocarboxamide)-imidazole <=> Fumarate + 1-(5'-Phosphoribosyl)-5-amino-4-imidazolecarboxamide (R04559, EC 4.3.2.2). Catalysed by adenylosuccinate lyase: purB (ASUIS_0062).
1-(5'-Phosphoribosyl)-5-amino-4-imidazolecarboxamide <=> 1-(5'-Phosphoribosyl)-5-formamido-4-imidazolecarboxamide. 10-Formyltetrahydrofolate + 1-(5'-Phosphoribosyl)-5-amino-4-imidazolecarboxamide <=> Tetrahydrofolate + 1-(5'-Phosphoribosyl)-5-formamido-4-imidazolecarboxamide (R04560, EC 2.1.2.3). Catalysed by phosphoribosylaminoimidazolecarboxamide formyltransferase / IMP cyclohydrolase: purH.
5'-Phosphoribosylglycinamide <=> 5'-Phosphoribosyl-N-formylglycinamide. Formate + ATP + 5'-Phosphoribosylglycinamide <=> ADP + Orthophosphate + 5'-Phosphoribosyl-N-formylglycinamide (R06974, EC 6.3.1.21). Catalysed by phosphoribosylglycinamide formyltransferase 2: purT (ASUIS_0131).
(2S,3S)-3-Hydroxy-2-methylbutanoyl-CoA <=> 2-Methylacetoacetyl-CoA. (2S,3S)-3-Hydroxy-2-methylbutanoyl-CoA + NAD+ <=> 2-Methylacetoacetyl-CoA + NADH + H+ (R04203, EC 1.1.1.35). Catalysed by 3-hydroxyacyl-CoA dehydrogenase / enoyl-CoA hydratase / 3-hydroxybutyryl-CoA epimerase: fadJ.
(2S,3S)-3-Hydroxy-2-methylbutanoyl-CoA <=> 2-Methylbut-2-enoyl-CoA. (2S,3S)-3-Hydroxy-2-methylbutanoyl-CoA <=> 2-Methylbut-2-enoyl-CoA + H2O (R04204, EC 4.2.1.17). Catalysed by 3-hydroxyacyl-CoA dehydrogenase / enoyl-CoA hydratase / 3-hydroxybutyryl-CoA epimerase: fadJ.
2-Octaprenyl-6-methoxy-1,4-benzoquinone <=> 2-Octaprenyl-3-methyl-6-methoxy-1,4-benzoquinone. 2-Octaprenyl-6-methoxy-1,4-benzoquinone + S-Adenosyl-L-methionine <=> 2-Octaprenyl-3-methyl-6-methoxy-1,4-benzoquinone + S-Adenosyl-L-homocysteine (R04990). Catalysed by demethylmenaquinone methyltransferase / 2-methoxy-6-polyprenyl-1,4-benzoquinol methylase: ubiE.
UDP-glucose <=> D-Glucose 1-phosphate. UTP + D-Glucose 1-phosphate <=> Diphosphate + UDP-glucose (R00289, EC 2.7.7.9). Catalysed by UTP--glucose-1-phosphate uridylyltransferase: galU (ASUIS_1735).
Enzyme N6-(dihydrolipoyl)lysine + NAD+ <=> Enzyme N6-(lipoyl)lysine + NADH + H+ (R07618, EC 1.8.1.4). Catalysed by dihydrolipoyl dehydrogenase: lpdA.

Other genes on the map
plsX (ASUIS_0343): acyl phosphate synthase [K03621; EC 2.3.1.274]

Modules complete in this genome
Valine/isoleucine biosynthesis, pyruvate => valine / 2-oxobutanoate => isoleucine (M00019)
Cysteine biosynthesis, serine => cysteine (M00021)
Shikimate pathway, phosphoenolpyruvate + erythrose-4P => chorismate (M00022)
Tryptophan biosynthesis, chorismate => tryptophan (M00023)
Histidine biosynthesis, PRPP => histidine (M00026)
Threonine biosynthesis, aspartate => homoserine => threonine (M00018)
Heme biosynthesis, plants and bacteria, glutamate => heme (M00121)
Leucine biosynthesis, 2-oxoisovalerate => 2-oxoisocaproate (M00432)
dTDP-L-Rha biosynthesis, Glc-1P => dTDP-L-Rha (M00793)
